Fatty Acid Degradation in Secundilactobacillus mixtipabuli
Subsystem of Lactobacillus mixtipabuli strain IWT30 (Tjmoutinho/Lactobacillus), a genome-scale metabolic model of Secundilactobacillus mixtipabuli. It holds 3 reactions and 10 genes.
The model file names no subsystems; reactions are grouped by the subsystem or pathway that their identifiers have in BiGG, VMH, KEGG or MetaCyc, so a group may be only a fragment of its pathway.

1. (S)-3-Hydroxybutanoyl-CoA:NAD+ oxidoreductase (rxn01451_c), EC 1.1.1.211, 1.1.1.35
   NAD + (S)-3-Hydroxybutyryl-CoA ⇌ NADH + H+ + Acetoacetyl-CoA  (cytosol)
   Genes: (1435342_._4_._peg_._1293 or 1435342_._4_._peg_._254 or 1435342_._4_._peg_._430 or 1435342_._4_._peg_._666) or (1435342_._4_._peg_._1293 or 1435342_._4_._peg_._254 or 1435342_._4_._peg_._430 or 1435342_._4_._peg_._666)

2. Acetyl-CoA:acetyl-CoA C-acetyltransferase (rxn00178_c), EC 2.3.1.9
   2 Acetyl-CoA ⇌ CoA + Acetoacetyl-CoA  (cytosol)
   Genes: 1435342_._4_._peg_._1944 or 1435342_._4_._peg_._1944

3. primary_alcohol:NAD+ oxidoreductase (rxn05871_c), EC 1.1.1.1, 1.1.1.71
   NAD + 1-Alcohol ⇌ NADH + H+ + RCHO  (cytosol)
   Genes: 1435342_._4_._peg_._1284 or 1435342_._4_._peg_._1413 or 1435342_._4_._peg_._1572 or 1435342_._4_._peg_._1904 or 1435342_._4_._peg_._322